AGORA2 Escherichia coli DEC5E: Pentose and glucuronate interconversions
Organism: Escherichia coli DEC5E
30 reactions and 49 genes.

reaction | equation | compartment | EC | gene rule | PMID
arabinose-5-phosphate isomerase | D-ribulose 5-phosphate(2-) <-> D-Arabinose 5-phosphate | cytosol | 5.3.1.13 | BC00_RS08535 or BC00_RS10630 | -
L-Arabitol:NAD+ 1-oxidoreductase | L-arabinitol + NAD+ <-> L-arabinose + H+ + NADH | cytosol | - | WP_001186359.1 | -
L-arabinitol:NADP oxidoreductase | L-arabinitol + NADP+ <-> L-arabinose + H+ + NADPH | cytosol | 1.1.1.21 | WP_001186359.1 | -
L-arabinose isomerase | L-arabinose <-> L-Ribulose | cytosol | 5.3.1.4 | (BC00_RS01445 or WP_000151715.1) or (WP_001170658.1 or BC00_RS17810 or BC00_RS14810 or BC00_RS14860) | -
altronate hydrolase | D-Altronate -> 2-Dehydro-3-deoxy-D-gluconate + H2O | cytosol | 4.2.1.7 | BC00_RS09060 or WP_001199352.1 | -
2-dehydro-3-deoxygluconokinase | 2-Dehydro-3-deoxy-D-gluconate + ATP -> 2-Dehydro-3-deoxy-D-gluconate 6-phosphate + ADP + H+ | cytosol | 2.7.1.178, 2.7.1.45 | BC00_RS06880 | -
2-deoxy-D-gluconate 3-dehydrogenase | 2-Dehydro-3-deoxy-D-gluconate + NAD+ <-> 2,5-Diketo-3-deoxy-D-gluconate + H+ + NADH | cytosol | - | WP_000603526.1 or BC00_RS10635 | -
ATP:D-glucuronate 1-phosphotransferase | ATP + D-glucuronate <-> 1-Phospho-alpha-D-glucuronate + ADP | cytosol | - | BC00_RS14595 | -
2-deoxy-D-gluconate 3-dehydrogenase | 2-Deoxy-D-gluconate + NAD+ <-> 3-Dehydro-2-deoxy-D-gluconate + H+ + NADH | cytosol | - | WP_000603526.1 or BC00_RS10635 | -
D ribose aldose ketose isomerase | D-ribose <-> D-ribulose | cytosol | - | BC00_RS19190 | -
ribitol dehydrogenase | NAD+ + D-ribitol <-> H+ + NADH + D-ribulose | cytosol | 1.1.1.56 | BC00_RS14600 or BC00_RS14600 | -
L-Galactono-1,4-lactone:oxygen 3-oxidoreductase | L-Galactono-1,4-lactone + O2 <-> L-ascorbate + Hydrogen peroxide + H+ | cytosol | - | WP_000853959.1 | -
D-Gluconate:NAD+ 5-oxidoreductase | D-gluconate + NAD+ <-> 5-Dehydro-D-gluconate + H+ + NADH | cytosol | - | WP_000998695.1 | -
D-Galactono-1,4-lactone hydroxyacylhydrolase | gamma-D-Galactonolactone + H2O <-> D-Galactonate + H+ | cytosol | - | WP_000635545.1 | -
ATP:D-galacturonate 1-phosphotransferase | ATP + D-Galacturonate <-> ADP + D-Galacturonate 1-phosphate | cytosol | - | WP_001295424.1 | -
glucuronate isomerase (D-glucuronate) | D-glucuronate <-> D-Fructuronate | cytosol | 5.3.1.12 | (WP_000187442.1 or BC00_RS09055) or WP_000586431.1 | -
Mannonate oxidoreductase | D-Mannonate + NAD+ <-> D-Fructuronate + H+ + NADH | cytosol | 1.1.1.57 | (BC00_RS02105 or WP_001091927.1 or BC00_RS17985) or WP_000208224.1 | -
glucuronate isomerase (D-galacturonate) | D-Galacturonate <-> D-Tagaturonate | cytosol | 5.3.1.12 | (BC00_RS09055 or WP_000187442.1) or WP_000586431.1 | -
tagaturonate reductase | D-Altronate + NAD+ <-> H+ + NADH + D-Tagaturonate | cytosol | 1.1.1.58 | BC00_RS18100 or WP_000854633.1 | -
3-keto-L-gulonate 6-phosphate decarboxylase | 3-keto-L-gulonate-6-phosphate + H+ -> CO2 + L-Xylulose 5-phosphate | cytosol | 4.1.1.85 | BC00_RS02950 | -
L-ribulose-5-phosphate 3-epimerase | L-Ribulose 5-phosphate <-> L-Xylulose 5-phosphate | cytosol | 5.1.3.22, 5.-.-.- | 868159.3.4035_38.peg or 868159.3.5246_38.peg | -
lacaldehyde reductase (R-propane-1,2-diol forming) | H+ + (R)-lactaldehyde + NADH <-> (R)-propane-1,2-diol + NAD+ | cytosol | 1.1.1.77 | WP_000013588.1 or BC00_RS10850 | -
Lacaldehyde reductase (R-propane-1,2-diol forming), NADPH | H+ + (R)-lactaldehyde + NADPH <-> (R)-propane-1,2-diol + NADP+ | cytosol | 1.1.1.21 | WP_001186359.1 | -
D-mannonate hydrolyase | D-Mannonate -> 2-Dehydro-3-deoxy-D-gluconate + H2O | cytosol | 4.2.1.8 | BC00_RS02110 or WP_000438591.1 | -
ATP:D-ribulose-5-phosphate 1-phosphotransferase | ATP + D-ribulose 5-phosphate(2-) <-> ADP + H+ + D-Ribulose 1,5-bisphosphate | cytosol | 2.7.1.19 | WP_001274677.1 or BC00_RS01815 | -
L-ribulose-phosphate 4-epimerase | L-Ribulose 5-phosphate <-> D-xylulose 5-phosphate(2-) | cytosol | 5.1.3.4 | BC00_RS01450 or WP_000888654.1 | -
Rhamnulokinase | ATP + L-xylulose <-> ADP + H+ + L-Xylulose 1-phosphate | cytosol | 2.7.1.5 | WP_000144081.1 or BC00_RS04815 | -
UDP-glucose 4,6-hydro-lyase (UDP-4-dehydro-6-deoxy-D-glucose-forming) | UDPglucose <-> H2O + UDP-4-dehydro-6-deoxy-D-glucose | cytosol | - | BC00_RS02110 or WP_000438591.1 | -
UDPglucoseNAD+ oxidoreductase | H2O + 2 NAD+ + UDPglucose <-> 3 H+ + 2 NADH + UDP-D-glucuronate | cytosol | 1.1.1.22 | WP_000704876.1 or BC00_RS14895 | -
xylose isomerase | aldehydo-D-xylose <-> D-xylulose | cytosol | 5.3.1.5 | (WP_001149589.1 or BC00_RS06650) or (BC00_RS03930 or WP_000789986.1) | -

Genes: BC00_RS08535, BC00_RS10630, WP_001186359.1, BC00_RS09060, WP_001199352.1, BC00_RS01445, WP_000151715.1, WP_001170658.1, BC00_RS17810, BC00_RS14810, BC00_RS14860, BC00_RS06880, WP_000603526.1, BC00_RS10635, BC00_RS14595, BC00_RS19190, WP_000853959.1, WP_000998695.1, WP_000635545.1, WP_001295424.1, WP_000187442.1, BC00_RS09055, WP_000586431.1, BC00_RS02950, WP_000013588.1, BC00_RS10850, BC00_RS02105, WP_001091927.1, BC00_RS17985, WP_000208224.1, BC00_RS02110, WP_000438591.1, WP_001274677.1, BC00_RS01815, 868159.3.4035_38.peg, 868159.3.5246_38.peg, BC00_RS01450, WP_000888654.1, BC00_RS14600, WP_000144081.1, BC00_RS04815, BC00_RS18100, WP_000854633.1, WP_000704876.1, BC00_RS14895, WP_001149589.1, BC00_RS06650, BC00_RS03930, WP_000789986.1